# Cardiolipin Biosynthesis CL(8:0/14:0/a-17:0/i-24:0) (SMP0309089)

Organism: Mus musculus
Category: Metabolite Pathway / Metabolic

## Summary
Cardiolipin (CL) is an important component of the inner mitochondrial membrane where it constitutes about 20% of the total lipid composition. It is essential for the optimal function of numerous enzymes that are involved in mitochondrial energy metabolism (Wikipedia). Cardiolipin biosynthesis occurs mainly in the mitochondria, but there also exists an alternative synthesis route for CDP-diacylglycerol that takes place in the endoplasmic reticulum. This second route may supplement this pathway. All membrane-localized enzymes are coloured dark green in the image. First, dihydroxyacetone phosphate (or glycerone phosphate) from glycolysis is used by the cytosolic enzyme glycerol-3-phosphate dehydrogenase [NAD(+)] to synthesize sn-glycerol 3-phosphate. Second, the mitochondrial outer membrane enzyme glycerol-3-phosphate acyltransferase esterifies an acyl-group to the sn-1 position of sn-glycerol 3-phosphate to form 1-acyl-sn-glycerol 3-phosphate (lysophosphatidic acid or LPA). Third, the enzyme 1-acyl-sn-glycerol-3-phosphate acyltransferase converts LPA into phosphatidic acid (PA or 1,2-diacyl-sn-glycerol 3-phosphate) by esterifying an acyl-group to the sn-2 position of the glycerol backbone. PA is then transferred to the inner mitochondrial membrane to continue cardiolipin synthesis. Fourth, magnesium-dependent phosphatidate cytidylyltransferase catalyzes the conversion of PA into CDP-diacylglycerol. Fifth, CDP-diacylglycerol--glycerol-3-phosphate 3-phosphatidyltransferase synthesizes phosphatidylglycerophosphate (PGP). Sixth, phosphatidylglycerophosphatase and protein-tyrosine phosphatase dephosphorylates PGP to form phosphatidylglycerol (PG). Last, cardiolipin synthase catalyzes the synthesis of cardiolipin by transferring a phosphatidyl group from a second CDP-diacylglycerol to PG. It requires a divalent metal cation cofactor.

## References
PMID 3027100, PMID 3755721, PMID 3015943, PMID 1721057, PMID 16682971, PMID 16141072